One subsystem of GCA_013009555.1 (dienerlab/2026_strain_course), a genome-scale metabolic model of an organism or community that the file does not name: 14 reactions and 6 genes.

- NAD + L-Malate <-> H+ + NADH + Oxaloacetate in the cytosol. (S)-malate:NAD+ oxidoreductase (EC 1.1.1.37), encoded by CP046176_1_3502. KEGG R00342; MetaNetX MNXR101439.
- L-Malate <-> H2O + Fumarate in the cytosol. (S)-malate hydro-lyase (fumarate-forming) (EC 4.2.1.2), encoded by CP046176_1_2900 or CP046176_1_585. KEGG R01082; MetaNetX MNXR99705.
- Fumarate + Menaquinol 8 -> Succinate + Menaquinone 8 in the cytosol. fumarate reductase (EC 1.3.5.1), encoded by CP046176_1_4500.
- ATP + CoA + Succinate <-> Phosphate + ADP + Succinyl-CoA in the cytosol. Succinate:CoA ligase (ADP-forming) (EC 6.2.1.5), no gene assigned. KEGG R00405; MetaNetX MNXR104635.
- CO2 + H+ + Succinyl-CoA + 2 Reducedferredoxin <-> 2-Oxoglutarate + CoA + 2 Oxidizedferredoxin in the cytosol. 2-oxoglutarate synthase (EC 1.2.7.3), encoded by CP046176_1_4284 and CP046176_1_4285.
- CO2 + H+ + Acetyl-CoA + 2 Reducedferredoxin <-> Pyruvate + CoA + 2 Oxidizedferredoxin in the cytosol. pyruvate ferredoxin oxidoreductase (EC 1.2.7.1), no gene assigned.
- Succinate + Ubiquinone-8 -> Fumarate + Ubiquinol-8 in the cytosol. fumarate reductase complex (i.e. FRD, involved in anaerobic respiration, repressed in aerobic respiration) (EC 1.3.5.1), encoded by CP046176_1_4500.
- Fumarate + 2-Demethylmenaquinol 8 -> Succinate + 2-Demethylmenaquinone 8 in the cytosol. fumarate reductase (EC 1.3.5.1), encoded by CP046176_1_4500.
- Succinate + Ubiquinone-6 -> Fumarate + Ubiquinol-6 in the cytosol. Succinic dehydrogenase (EC 1.3.5.1), encoded by CP046176_1_4500.
- Fumarate + Menaquinol6 -> Succinate + Menaquinone6 in the cytosol. fumarate reductase (EC 1.3.5.1), encoded by CP046176_1_4500.
- Fumarate [cytosol] + mql7 [extracellular space] <-> Succinate [cytosol] + Menaquinone 7 [extracellular space]. succinate dehydrogenase (menaquinol 7:0 proton) (EC 1.3.5.1), encoded by CP046176_1_4500.
- Fumarate [cytosol] + methymenaquinol 7 [extracellular space] -> Succinate [cytosol] + methylmenaquinone 7 [extracellular space]. succinate dehydrogenase (methylmenaquinol 7: 0proton) (EC 1.3.5.1), encoded by CP046176_1_4500.
- H+ + ATP + CoA + Itaconate <-> Phosphate + ADP + Itaconyl-CoA in the cytosol. Itaconate:CoA ligase (ADP-forming) (EC 6.2.1.5), no gene assigned. KEGG R02404; MetaNetX MNXR100884.
- NAD + 3-(3,5-Diiodo-4-hydroxyphenyl)lactate <-> H+ + NADH + 3,5-Diiodo-4-hydroxyphenylpyruvate in the cytosol. 3-(3,5-Diiodo-4-hydroxyphenyl)lactate:NAD+ oxidoreductase (EC 1.1.1.37), encoded by CP046176_1_3502. KEGG R03431; MetaNetX MNXR108165.

Genes: CP046176_1_3502, CP046176_1_2900, CP046176_1_585, CP046176_1_4500, CP046176_1_4284, CP046176_1_4285

Subsystem: incomplete reductive TCA cycle